L-phenylalanine degradation VI (Stickland reaction) in an organism or community that the file does not name
Subsystem of PC (cumbof/muODE), a genome-scale metabolic model of an organism or community that the file does not name. It holds 11 reactions and 1 gene.

reaction | equation | compartment | EC | gene rule | PMID
rxn00260_c0: L-Aspartate:2-oxoglutarate aminotransferase | 2-Oxoglutarate + L-Aspartate ⇌ L-Glutamate + Oxaloacetate | cytosol | 2.6.1.1, 2.6.1.57, 2.6.1.27 | CP102288_1_16 | -
rxn00483_c0: L-Tryptophan:2-oxoglutarate aminotransferase | 2-Oxoglutarate + L-Tryptophan ⇌ L-Glutamate + Indolepyruvate | cytosol | 2.6.1.1, 2.6.1.57, 2.6.1.27 | CP102288_1_16 | -
rxn00493_c0: L-Phenylalanine:2-oxoglutarate aminotransferase | 2-Oxoglutarate + L-Phenylalanine ⇌ L-Glutamate + Phenylpyruvate | cytosol | 2.6.1.1, 2.6.1.57, 2.6.1.27 | CP102288_1_16 | -
rxn00527_c0: L-Tyrosine:2-oxoglutarate aminotransferase | 2-Oxoglutarate + L-Tyrosine ⇌ L-Glutamate + p-hydroxyphenylpyruvate | cytosol | 2.6.1.1, 2.6.1.57, 2.6.1.27 | CP102288_1_16 | -
rxn00647_c0: L-Cysteine:2-oxoglutarate aminotransferase | 2-Oxoglutarate + L-Cysteine ⇌ L-Glutamate + Mercaptopyruvate | cytosol | 2.6.1.1, 2.6.1.57, 2.6.1.27 | CP102288_1_16 | -
rxn01757_c0: L-Cysteate:2-oxoglutarate aminotransferase | 2-Oxoglutarate + L-Cysteate ⇌ L-Glutamate + 3-Sulfopyruvate | cytosol | 2.6.1.1, 2.6.1.57, 2.6.1.27 | CP102288_1_16 | -
rxn01906_c0: 3-Sulfino-L-alanine:2-oxoglutarate aminotransferase | 2-Oxoglutarate + 3-Sulfinoalanine ⇌ L-Glutamate + 3-Sulfinopyruvate | cytosol | 2.6.1.1, 2.6.1.57, 2.6.1.27 | CP102288_1_16 | -
rxn01947_c0: 5-Hydroxy-L-tryptophan:2-oxoglutarate aminotransferase | 2-Oxoglutarate + 5-Hydroxy-L-tryptophan ⇌ L-Glutamate + 5-Hydroxyindolepyruvate | cytosol | 2.6.1.1, 2.6.1.57, 2.6.1.27 | CP102288_1_16 | -
rxn05108_c0: 2-keto-4-methylthiobutyrate transamination | L-Glutamate + 4-methylthio 2-oxobutyrate ⇌ 2-Oxoglutarate + L-Methionine | cytosol | 2.6.1.1, 2.6.1.57, 2.6.1.27 | CP102288_1_16 | -
rxn15507_c0: L-erythro-4-Hydroxyglutamate:2-oxoglutarate aminotransferase | 2-Oxoglutarate + (2S,4R)-2-amino-4-hydroxypentanedioate ⇌ L-Glutamate + (2R)-2-hydroxy-4-oxopentanedioate | cytosol | 2.6.1.1, 2.6.1.57, 2.6.1.27 | CP102288_1_16 | -
rxn01270_c0: L-arogenate:2-oxoglutarate aminotransferase | Oxaloacetate + Pretyrosine ⇌ L-Aspartate + Prephenate | cytosol | 2.6.1.1, 2.6.1.57, 2.6.1.27 | CP102288_1_16 | -